One subsystem of AGORA 1.03 Cedecea davisae DSM 4568, a genome-scale metabolic model of Cedecea davisae DSM 4568: 25 reactions and 32 genes.

1. Deoxyribokinase, EC 2.7.1.15
   ATP + 2-deoxy-D-ribose -> 2-deoxy-D-ribose 5-phosphate(2-) + ADP + H+  (cytosol)
   Genes: g.32230.CDS.1044 or g.32230.CDS.4240

2. 2-Deoxy-D-ribose-5-phosphate acetaldehyde-lyase
   2-deoxy-D-ribose 5-phosphate(2-) <-> acetaldehyde + Glyceraldehyde 3-phosphate  (cytosol)
   Genes: g.32230.CDS.81

3. 2-dehydro-3-deoxy-D-gluconate-6-phosphate
   2-Dehydro-3-deoxy-D-gluconate 6-phosphate <-> Glyceraldehyde 3-phosphate + pyruvate  (cytosol)
   Genes: 566551.4.peg.2420

4. Transaldolase, EC 2.2.1.2
   Glyceraldehyde 3-phosphate + Sedoheptulose 7-phosphate <-> D-Erythrose 4-phosphate + D-Fructose 6-phosphate  (cytosol)
   Genes: 566551.4.peg.2180 or 566551.4.peg.3016 or 566551.4.peg.436

5. Sedoheptulose 1,7-bisphosphate D-glyceraldehyde-3-phosphate-lyase, EC 4.1.2, 4.1.2.13
   Sedoheptulose 1,7-bisphosphate <-> Dihydroxyacetone phosphate + D-Erythrose 4-phosphate  (cytosol)
   Genes: g.32230.CDS.3135 or g.32230.CDS.2074

6. Transketolase, EC 2.2.1.1
   D-Erythrose 4-phosphate + D-xylulose 5-phosphate(2-) <-> D-Fructose 6-phosphate + Glyceraldehyde 3-phosphate  (cytosol)
   Genes: 566551.4.peg.2893 or 566551.4.peg.2894 or 566551.4.peg.3017 or 566551.4.peg.3578

7. Transketolase, EC 2.2.1.1
   alpha-D-Ribose 5-phosphate + D-xylulose 5-phosphate(2-) <-> Glyceraldehyde 3-phosphate + Sedoheptulose 7-phosphate  (cytosol)
   Genes: 566551.4.peg.2893 or 566551.4.peg.2894 or 566551.4.peg.3017 or 566551.4.peg.3578

8. ATPSedoheptulose 7-phosphate 1-phosphotransferase, EC 2.7.1, 2.7.1.11
   ATP + Sedoheptulose 7-phosphate -> ADP + H+ + Sedoheptulose 1,7-bisphosphate  (cytosol)
   Genes: g.32230.CDS.4248

9. 2-Deoxy-D-Ribose 1-Phosphate 1, 5-Phosphomutase Ec:5.4.2.7
   2-Deoxy-D-ribose 1-phosphate <-> 2-deoxy-D-ribose 5-phosphate(2-)  (cytosol)
   Genes: g.32230.CDS.287 or g.32230.CDS.494

10. beta-D-Glucose-6-phosphateNADP+ 1-oxoreductase, EC 1.1.1.363, 1.1.1.49
   beta-D-glucose 6-phosphate + NADP+ <-> 6-phospho-D-glucono-1,5-lactone + H+ + NADPH  (cytosol)
   Genes: 566551.4.peg.2422

11. Glucose 6-Phosphate Dehydrogenase, EC 1.1.1.363, 1.1.1.49
   D-Glucose 6-phosphate + NADP+ <-> 6-phospho-D-glucono-1,5-lactone + H+ + NADPH  (cytosol)
   Genes: 566551.4.peg.2422

12. 6-Phosphogluconolactonase, EC 3.1.1.31
   6-phospho-D-glucono-1,5-lactone + H2O -> 6-Phospho-D-gluconate + H+  (cytosol)
   Genes: 566551.4.peg.1026

13. 6-phosphogluconate dehydratase, EC 4.2.1.12
   6-Phospho-D-gluconate -> 2-Dehydro-3-deoxy-D-gluconate 6-phosphate + H2O  (cytosol)
   Genes: 566551.4.peg.2421

14. Phosphogluconate Dehydrogenase, EC 1.1.1.351, 1.1.1.44
   6-Phospho-D-gluconate + NADP+ -> CO2 + NADPH + D-ribulose 5-phosphate(2-)  (cytosol)
   Genes: 566551.4.peg.2665

15. Ribulose 5-Phosphate 3-Epimerase, EC 5.1.3.1
   D-ribulose 5-phosphate(2-) <-> D-xylulose 5-phosphate(2-)  (cytosol)
   Genes: g.32230.CDS.3318 or g.32230.CDS.2238

16. Ribose-5-Phosphate Isomerase, EC 5.3.1.6
   alpha-D-Ribose 5-phosphate <-> D-ribulose 5-phosphate(2-)  (cytosol)
   Genes: 566551.4.peg.114 or 566551.4.peg.3565

17. phosphogluconate dehydrogenase, NAD-dependent
   6-Phospho-D-gluconate + NAD+ -> CO2 + NADH + D-ribulose 5-phosphate(2-)  (cytosol)
   Genes: g.32230.CDS.2654

18. gluconokinase, EC 2.7.1.12
   ATP + D-gluconate -> 6-Phospho-D-gluconate + ADP + H+  (cytosol)
   Genes: g.32230.CDS.4179 or g.32230.CDS.4179

19. beta-D-Glucose:quinone 1-oxoreductase (menaquinone)
   beta D-glucose + Menaquinone 8 <-> Gluconolactone + Menaquinol 8  (cytosol)
   Genes: 566551.4.peg.536

20. beta-D-Glucose:quinone 1-oxoreductase (ubiquinone)
   beta D-glucose + Ubiquinone-8 <-> Gluconolactone + Ubiquinol-8  (cytosol)
   Genes: 566551.4.peg.536

21. Phosphopentomutase, EC 5.4.2, 5.4.2.2, 5.4.2.7
   alpha-D-Ribose 1-phosphate <-> alpha-D-Ribose 5-phosphate  (cytosol)
   Genes: g.32230.CDS.287 or g.32230.CDS.494

22. Phosphoribosylpyrophosphate Synthetase, EC 2.7.6.1
   ATP + alpha-D-Ribose 5-phosphate <-> AMP + H+ + 5-Phospho-alpha-D-ribose 1-diphosphate  (cytosol)
   Genes: g.32230.CDS.2108

23. Ribokinase, EC 2.7.1.15
   ATP + D-ribose -> ADP + H+ + alpha-D-Ribose 5-phosphate  (cytosol)
   Genes: g.32230.CDS.1044 or g.32230.CDS.4240

24. D-Ribulokinase
   ATP + D-ribulose -> ADP + H+ + D-ribulose 5-phosphate(2-)  (cytosol)
   Genes: g.32230.CDS.3862 or g.32230.CDS.2749

25. Xylulokinase, EC 2.7.1.17
   ATP + D-xylulose -> ADP + H+ + D-xylulose 5-phosphate(2-)  (cytosol)
   Genes: g.32230.CDS.4090 or g.32230.CDS.2027

Genes: g.32230.CDS.1044, g.32230.CDS.4240, g.32230.CDS.81, 566551.4.peg.2420, 566551.4.peg.2421, g.32230.CDS.3135, g.32230.CDS.2074, 566551.4.peg.2422, 566551.4.peg.2665, g.32230.CDS.2654, g.32230.CDS.4179, 566551.4.peg.536, g.32230.CDS.4248, 566551.4.peg.1026, g.32230.CDS.287, g.32230.CDS.494, g.32230.CDS.2108, g.32230.CDS.3862, g.32230.CDS.2749, g.32230.CDS.3318, g.32230.CDS.2238, 566551.4.peg.114, 566551.4.peg.3565, 566551.4.peg.2180, 566551.4.peg.3016, 566551.4.peg.436, 566551.4.peg.2893, 566551.4.peg.2894, 566551.4.peg.3017, 566551.4.peg.3578, g.32230.CDS.4090, g.32230.CDS.2027

Subsystem: Pentose phosphate pathway